# Fatty acid degradation - Haemophilus influenzae 723
KEGG pathway hix00071
Organism: Haemophilus influenzae 723 (Prokaryotes > Bacteria > other Gammaproteobacteria > Haemophilus)
The steps and any description are KEGG's general ones. This genome's genes are matched to them by orthology.
Class: Metabolism > Lipid metabolism

[Reactions]
* 3-Oxohexanoyl-CoA <=> Butanoyl-CoA + Acetyl-CoA. Acetyl-CoA + Butanoyl-CoA <=> CoA + 3-Oxohexanoyl-CoA (R01177, EC 2.3.1.9). Catalysed by acetyl-CoA C-acetyltransferase: thlA (NTHI723_00839).
* Acetoacetyl-CoA <=> Acetyl-CoA. 2 Acetyl-CoA <=> CoA + Acetoacetyl-CoA (R00238, EC 2.3.1.9). Catalysed by acetyl-CoA C-acetyltransferase: thlA.
* Hexadecanoic acid <=> Palmitoyl-CoA. ATP + Hexadecanoic acid + CoA <=> AMP + Palmitoyl-CoA + Diphosphate (R01280, EC 6.2.1.3). Catalysed by long-chain-fatty-acid---CoA ligase: fadD (NTHI723_01297), NTHI723_01716.
* Primary alcohol <=> Aldehyde. Primary alcohol + NAD+ <=> Aldehyde + NADH + H+ (R00623, EC 1.1.1.1). Catalysed by S-(hydroxymethyl)glutathione dehydrogenase / alcohol dehydrogenase: frmA (NTHI723_01520).

[Modules complete in this genome]
* beta-Oxidation, acyl-CoA synthesis (M00086)
